Fatty acid elongation in Clostridioides difficile 630
Subsystem of Clostridium difficile 630 (csbl/Jenior_CdifficileGENRE_2021), a genome-scale metabolic model of Clostridioides difficile 630. It holds 6 reactions and 1 gene.
The model file names no subsystems; reactions are grouped by the subsystem or pathway that their identifiers have in BiGG, VMH, KEGG or MetaCyc, so a group may be only a fragment of its pathway.

reaction | equation | compartment | EC | gene rule | PMID
rxn03248_c: Hexanoyl-CoA:acetyl-CoA C-acyltransferase | Acetyl-CoA + Hexanoyl-CoA <=> CoA + 3-Oxooctanoyl-CoA | cytosol | 2.3.1.16 | 272563.8.peg.3115 | -
rxn02680_c: Octanoyl-CoA:acetyl-CoA C-acyltransferase | Acetyl-CoA + Octanoyl-CoA <=> CoA + 3-Oxodecanoyl-CoA | cytosol | 2.3.1.16 | 272563.8.peg.3115 | -
rxn02804_c: myristoyl-CoA:acetylCoA C-myristoyltransferase | Acetyl-CoA + Myristoyl-CoA <=> CoA + 3-Oxopalmitoyl-CoA | cytosol | 2.3.1.155, 2.3.1.16 | 272563.8.peg.3115 | -
rxn03243_c: Decanoyl-CoA:acetyl-CoA C-acyltransferase | Acetyl-CoA + Decanoyl-CoA <=> CoA + 3-Oxododecanoyl-CoA | cytosol | 2.3.1.16 | 272563.8.peg.3115 | -
rxn00874_c: butanoyl-CoA:acetyl-CoA C-butanoyltransferase | Acetyl-CoA + Butyryl-CoA <=> CoA + 3-Oxohexanoyl-CoA | cytosol | 2.3.1.16, 2.3.1.9 | - | -
rxn06510_c: Lauroyl-CoA:acetyl-CoA C-acyltransferase | Acetyl-CoA + Lauroyl-CoA <=> CoA + 3-Oxotetradecanoyl-CoA | cytosol | 2.3.1.16 | 272563.8.peg.3115 | -